Quorum sensing - Mesorhizobium ciceri CC1192
KEGG pathway mcic02024
Organism: Mesorhizobium ciceri CC1192 (Prokaryotes > Bacteria > Alphaproteobacteria > Mesorhizobium)
The steps and any description are KEGG's general ones. This genome's genes are matched to them by orthology.
Class: Cellular Processes > Cellular community - prokaryotes

Quorum sensing (QS) is a regulatory system that allows bacteria to share information about cell density and adjust gene expression accordingly. All QS bacteria produce and release chemical signal molecules called autoinducers (AIs) that increase in concentration as a function of cell density. The most commonly studied AIs belong to one of the following three categories: acylated homoserine lactones, also referred to as AI-1, used by Gram-negative bacteria; peptide signals, used by Gram-positive bacteria; and AI-2, used by both Gram-negative and Gram-positive bacteria. QS can be divided into at least 4 steps: production of AIs by the bacterial cell; release of AIs, either actively or passively, into the surrounding environment; recognition of AIs by specific receptors; and leading to changes in gene regulation once they exceed a threshold concentration. The processes controlled by QS include virulence, competence, conjugation, antibiotic production, motility, sporulation, and biofilm formation.

Interactions and regulation (reference wiring, genes placed by orthology)
- Key: -> activation, -| inhibition, => induced expression, =| repressed expression, --- binding, -+- dissociation, ..> indirect effect, -/- lost interaction, ... state change.
- A4R28_28615 [bjaI]/A4R28_32030 [bjaI] is linked to A4R28_28610 [bjaR1] via N-(4-Coumaroyl)-L-homoserine lactone
- A4R28_28610 [bjaR1] => A4R28_28615 [bjaI]/A4R28_32030 [bjaI]
- A4R28_20930 [traI] is linked to A4R28_20935 [traR] via N-(3-Oxooctanoyl)homoserine lactone
- A4R28_20935 [traR] => A4R28_20930 [traI]; A4R28_32090 [trbB] group (A4R28_32090 [trbB], A4R28_20780 [trbB], A4R28_32085 [trbC], A4R28_20775 [trbC], A4R28_32080 [trbD], A4R28_20770 [trbD], A4R28_32075 [trbE], A4R28_20765 [trbE], A4R28_32070 [trbJ], A4R28_20760 [trbJ], A4R28_32060 [trbL], A4R28_20755 [trbL], A4R28_32055 [trbF], A4R28_20750 [trbF], A4R28_32050 [trbG], A4R28_20745 [trbG], A4R28_32045 [trbI], A4R28_20740 [trbI])

Genes
- A4R28_08045: RNA chaperone Hfq [K03666]
- A4R28_25885: phospho-2-dehydro-3-deoxyheptonate aldolase [K01626; EC 2.5.1.54]
- A4R28_06410: 3-deoxy-7-phosphoheptulonate synthase [K01626; EC 2.5.1.54]
- A4R28_10425: phenazine biosynthesis protein PhzF [K06998; EC 5.3.3.17]
- A4R28_17635: DNA-binding response regulator [K07667]
- A4R28_28615: autoinducer synthase [K18096; EC 2.3.1.228, 2.3.1.229, 2.3.1.-]
- A4R28_32030: autoinducer synthase [K18096; EC 2.3.1.228, 2.3.1.229, 2.3.1.-]
- A4R28_28610: LuxR family transcriptional regulator [K18098]
- A4R28_20930: conjugal transfer protein TraI [K22955; EC 2.3.1.184]
- A4R28_20935: transcriptional regulator [K19732]
- A4R28_32090: P-type conjugative transfer ATPase TrbB [K20527; EC 7.4.2.8]
- A4R28_20780: P-type conjugative transfer ATPase TrbB [K20527; EC 7.4.2.8]
- A4R28_32085: conjugal transfer protein TrbC [K20528]
- A4R28_20775: conjugal transfer protein TrbC [K20528]
- A4R28_32080: conjugal transfer protein [K20529]
- A4R28_20770: conjugal transfer protein [K20529]
- A4R28_32075: conjugal transfer protein TrbE [K20530; EC 7.4.2.8]
- A4R28_20765: conjugal transfer protein TrbE [K20530; EC 7.4.2.8]
- A4R28_32070: conjugal transfer protein TrbJ [K20266]
- A4R28_20760: conjugal transfer protein TrbJ [K20266]
- A4R28_32060: conjugal transfer protein TrbL [K07344]
- A4R28_20755: conjugal transfer protein TrbL [K07344]
- A4R28_32055: conjugal transfer protein TrbF [K20531]
- A4R28_20750: conjugal transfer protein TrbF [K20531]
- A4R28_32050: P-type conjugative transfer protein TrbG [K20532]
- A4R28_20745: P-type conjugative transfer protein TrbG [K20532]
- A4R28_32045: conjugal transfer protein TraI [K20533]
- A4R28_20740: conjugal transfer protein TrbI [K20533]
- A4R28_27625: spermidine/putrescine ABC transporter substrate-binding protein [K02055]
- A4R28_00995: spermidine/putrescine ABC transporter substrate-binding protein [K02055]
- A4R28_02650: polyamine ABC transporter substrate-binding protein [K02055]
- A4R28_14355: ABC transporter [K02055]
- A4R28_14920: hypothetical protein [K02055]
- A4R28_17455: iron ABC transporter substrate-binding protein [K02055]
- A4R28_21465: ABC transporter [K02055]
- A4R28_25150: ABC transporter substrate-binding protein [K02055]
- A4R28_27640: spermidine/putrescine ABC transporter permease [K02053]
- A4R28_30580: hypothetical protein [K02053]
- A4R28_02660: polyamine ABC transporter permease [K02053]
- A4R28_14365: polyamine ABC transporter permease [K02053]
- A4R28_14930: hypothetical protein [K02053]
- A4R28_17445: spermidine/putrescine ABC transporter permease [K02053]
- A4R28_21455: ABC transporter permease [K02053]
- A4R28_27635: spermidine/putrescine ABC transporter permease [K02054]
- A4R28_02655: polyamine ABC transporter permease [K02054]
- A4R28_14360: ABC transporter permease [K02054]
- A4R28_14925: hypothetical protein [K02054]
- A4R28_17450: acriflavin resistance protein [K02054]
- A4R28_27630: polyamine ABC transporter ATP-binding protein [K02052]
- A4R28_02645: spermidine/putrescine ABC transporter [K02052]
- A4R28_14370: spermidine/putrescine ABC transporter [K02052]
- A4R28_14905: spermidine/putrescine ABC transporter ATP-binding protein [K02052]
- A4R28_17440: spermidine/putrescine ABC transporter ATP-binding protein [K02052]
- A4R28_21460: ABC transporter ATP-binding protein [K02052]
- A4R28_25145: ABC transporter ATP-binding protein [K02052]
- A4R28_25595: amino acid ABC transporter substrate-binding protein [K01999]
- A4R28_26945: ABC transporter permease [K01999]
- A4R28_00375: ABC transporter substrate-binding protein [K01999]
- A4R28_00415: ABC transporter substrate-binding protein [K01999]
- A4R28_00975: amino acid ABC transporter substrate-binding protein [K01999]
- A4R28_02815: branched chain amino acid ABC transporter substrate-binding protein [K01999]
- A4R28_05355: amino acid-binding protein [K01999]
- A4R28_20475: branched chain amino acid ABC transporter substrate-binding protein [K01999]
- A4R28_25085: ABC transporter permease [K01999]
- A4R28_25510: branched-chain amino acid ABC transporter substrate-binding protein [K01999]
- A4R28_00065: branched-chain amino acid ABC transporter substrate-binding protein [K01999]
- A4R28_14840: hypothetical protein [K01999]
- A4R28_29105: ABC transporter substrate-binding protein [K01999]
- A4R28_29635: ABC transporter substrate-binding protein [K01999]
- A4R28_31820: branched-chain amino acid ABC transporter substrate-binding protein [K01999]
- A4R28_25585: ABC transporter permease [K01997]
- A4R28_26665: branched-chain amino acid ABC transporter permease [K01997]
- A4R28_26935: ABC transporter permease [K01997]
- A4R28_29645: branched-chain amino acid ABC transporter permease [K01997]
- A4R28_31815: branched-chain amino acid ABC transporter permease [K01997]
- A4R28_00075: branched-chain amino acid ABC transporter permease [K01997]
- A4R28_00390: ABC transporter permease [K01997]
- A4R28_00430: ABC transporter permease [K01997]
- A4R28_00935: ABC transporter permease [K01997]
- A4R28_14845: ABC transporter permease [K01997]
- A4R28_20500: branched-chain amino acid ABC transporter permease LivH [K01997]
- A4R28_25100: ABC transporter permease [K01997]
- A4R28_25505: branched-chain amino acid ABC transporter permease [K01997]
- A4R28_29090: ABC transporter permease [K01997]
- A4R28_25590: ABC transporter permease [K01998]
- A4R28_26940: ABC transporter permease [K01998]
- A4R28_00395: ABC transporter permease [K01998]
- A4R28_00930: ABC transporter permease [K01998]
- A4R28_14850: hypothetical protein [K01998]
- A4R28_20495: branched-chain amino acid ABC transporter permease [K01998]
- A4R28_25105: ABC transporter permease [K01998]
- A4R28_25500: branched-chain amino acid ABC transporter permease [K01998]
- A4R28_00070: branched-chain amino acid ABC transporter permease [K01998]
- A4R28_00435: ABC transporter permease [K01998]
- A4R28_29085: ABC transporter permease [K01998]
- A4R28_29630: ABC transporter [K01995]
- A4R28_31810: ABC transporter permease [K01998]
- A4R28_25575: ABC transporter ATP-binding protein [K01995]
- A4R28_26930: ABC transporter ATP-binding protein [K01995]
- A4R28_29100: ABC transporter ATP-binding protein [K01995]
- A4R28_31805: ABC transporter ATP-binding protein [K01995]
- A4R28_00085: ABC transporter ATP-binding protein [K01995]
- A4R28_00380: ABC transporter ATP-binding protein [K01995]
- A4R28_00420: ABC transporter ATP-binding protein [K01995]
- A4R28_00945: ABC transporter ATP-binding protein [K01995]
- A4R28_14855: hypothetical protein [K01995]
- A4R28_20490: ABC transporter [K01995]
- A4R28_25090: ABC transporter ATP-binding protein [K01995]
- A4R28_25495: ABC transporter ATP-binding protein [K01995]
- A4R28_25580: ABC transporter ATP-binding protein [K01996]
- A4R28_26950: ABC transporter ATP-binding protein [K01996]
- A4R28_29095: ABC transporter ATP-binding protein [K01996]
- A4R28_29640: ABC transporter ATP-binding protein [K01996]
- A4R28_31800: ABC transporter ATP-binding protein [K01996]
- A4R28_00080: ABC transporter ATP-binding protein [K01996]
- A4R28_00385: ABC transporter ATP-binding protein [K01996]
- A4R28_00425: ABC transporter ATP-binding protein [K01996]
- A4R28_00940: ABC transporter ATP-binding protein [K01996]
- livF (A4R28_14860): ABC transporter ATP-binding protein [K01996]
- A4R28_20485: ABC transporter ATP-binding protein [K01996]
- A4R28_25095: ABC transporter ATP-binding protein [K01996]
- A4R28_25490: ABC transporter ATP-binding protein [K01996]
- A4R28_29340: ABC transporter ATP-binding protein [K01996]
- A4R28_27775: long-chain fatty acid--CoA ligase [K01897; EC 6.2.1.3]
- A4R28_30465: AMP-dependent synthetase [K01897; EC 6.2.1.3]
- A4R28_18155: Fur family transcriptional regulator [K09823]
- A4R28_00120: TetR family transcriptional regulator [K20325]
- A4R28_04665: bifunctional diaminohydroxyphosphoribosylaminopyrimidine deaminase/5-amino-6-(5-phosphoribosylamino)uracil reductase [K11752; EC 3.5.4.26, 1.1.1.193]
- A4R28_06795: hypothetical protein [K09936]
- A4R28_02405: ABC transporter substrate-binding protein [K15580]
- A4R28_02410: ABC transporter [K15581]
- A4R28_02415: peptide ABC transporter permease [K15582]
- A4R28_02420: microcin ABC transporter ATP-binding protein [K10823]
- A4R28_26460: peptide ABC transporter substrate-binding protein [K02035]
- A4R28_26480: peptide ABC transporter substrate-binding protein [K02035]
- A4R28_27080: ABC transporter substrate-binding protein [K02035]
- A4R28_28130: ABC transporter substrate-binding protein [K02035]
- A4R28_30715: hypothetical protein [K02035]
- A4R28_31380: peptide ABC transporter substrate-binding protein [K02035]
- A4R28_00835: hypothetical protein [K02035]
- A4R28_01425: peptide ABC transporter substrate-binding protein [K02035]
- A4R28_01450: peptide ABC transporter substrate-binding protein [K02035]
- A4R28_02100: diguanylate cyclase [K02035]
- A4R28_04250: diguanylate cyclase [K02035]
- A4R28_07290: peptide ABC transporter substrate-binding protein [K02035]
- A4R28_07545: bicyclomycin resistance protein [K02035]
- A4R28_09665: ABC transporter substrate-binding protein [K02035]
- A4R28_12295: diguanylate cyclase [K02035]
- A4R28_14230: peptide ABC transporter substrate-binding protein [K02035]
- A4R28_18450: ABC transporter substrate-binding protein [K02035]
- A4R28_21685: ABC transporter [K02035]
- A4R28_24230: diguanylate cyclase [K02035]
- A4R28_25070: peptide ABC transporter substrate-binding protein [K02035]
- A4R28_26475: ABC transporter permease [K02033]
- A4R28_27035: peptide ABC transporter permease [K02033]
- A4R28_28135: peptide ABC transporter permease [K02033]
- A4R28_30710: hypothetical protein [K02033]
- A4R28_31385: ABC transporter permease [K02033]
- A4R28_32000: glutathione ABC transporter permease GsiC [K02033]
- A4R28_00830: peptide ABC transporter permease [K02033]
- A4R28_01445: peptide ABC transporter permease [K02033]
- A4R28_07300: peptide ABC transporter permease [K02033]
- A4R28_09670: peptide ABC transporter [K02033]
- A4R28_12290: peptide ABC transporter permease [K02033]
- A4R28_14225: peptide ABC transporter permease [K02033]
- A4R28_18455: ABC transporter permease [K02033]
- A4R28_21680: ABC transporter permease [K02033]
- A4R28_25065: glutathione ABC transporter permease GsiC [K02033]
- A4R28_26470: ABC transporter permease [K02034]
- A4R28_27040: D-ala-D-ala transporter subunit [K02034]
- A4R28_28140: D-ala-D-ala transporter subunit [K02034]
- A4R28_30705: hypothetical protein [K02034]
- A4R28_31390: ABC transporter permease [K02034]
- A4R28_31995: peptide ABC transporter permease [K02034]
- A4R28_00825: peptide ABC transporter permease [K02034]
- A4R28_01440: peptide ABC transporter permease [K02034]
- A4R28_07295: peptide ABC transporter permease [K02034]
- A4R28_09675: peptide ABC transporter permease [K02034]
- A4R28_12285: peptide ABC transporter permease [K02034]
- A4R28_14220: peptide ABC transporter permease [K02034]
- A4R28_18460: peptide ABC transporter permease [K02034]
- A4R28_21675: ABC transporter permease [K02034]
- A4R28_25060: peptide ABC transporter permease [K02034]
- A4R28_26465: ABC transporter [K02031]
- A4R28_27045: ABC transporter [K02031]
- A4R28_28145: peptide ABC transporter ATP-binding protein [K02031]
- A4R28_30690: glutathione ABC transporter ATP-binding protein GsiA [K02031]
- A4R28_31395: ABC transporter [K02031]
- A4R28_00820: peptide ABC transporter ATP-binding protein [K02031]
- A4R28_01435: ABC transporter ATP-binding protein [K02031]
- A4R28_07305: ABC transporter [K02031]
- A4R28_09680: microcin ABC transporter ATP-binding protein [K02031]
- A4R28_12280: peptide ABC transporter ATP-binding protein [K02031]
- A4R28_14245: peptide ABC transporter ATP-binding protein [K02031]
- A4R28_18465: ABC transporter ATP-binding protein [K02031]
- A4R28_21670: dipeptide/oligopeptide/nickel ABC transporter ATP-binding protein [K02031]
- A4R28_25080: ABC transporter ATP-binding protein [K02031]
- A4R28_27050: dipeptide/oligopeptide/nickel ABC transporter ATP-binding protein [K02032]
- A4R28_28150: ABC transporter [K02032]
- A4R28_31985: peptide ABC transporter ATP-binding protein [K02032]
- A4R28_00815: peptide ABC transporter ATP-binding protein [K02032]
- A4R28_07310: peptide ABC transporter ATP-binding protein [K02032]
- A4R28_18470: peptide ABC transporter ATP-binding protein [K02032]
- A4R28_25205: membrane protein insertase YidC [K03217]
- A4R28_09060: protein translocase subunit SecDF [K12257]
- A4R28_08550: preprotein translocase subunit SecE [K03073]
- A4R28_07250: preprotein translocase subunit SecG [K03075]
- A4R28_08360: preprotein translocase subunit SecY [K03076]
- A4R28_09065: preprotein translocase subunit YajC [K03210]
- A4R28_18755: preprotein translocase subunit SecA [K03070; EC 7.4.2.8]
- A4R28_23505: signal recognition particle-docking protein FtsY [K03110]
- A4R28_24090: protein-export chaperone SecB [K03071]
- A4R28_23690: signal recognition particle protein [K03106; EC 3.6.5.4]
